Fatty acid synthesis in Listeria monocytogenes ATCC 19115
Subsystem of Listeria_monocytogenes_4b_F2365 (opencobra/cobratoolbox), a genome-scale metabolic model of Listeria monocytogenes ATCC 19115. It holds 132 reactions and 8 genes.

- H+ + Malonyl-[acyl-carrier protein] + 2-methylpropionyl-ACP,isobutyryl-ACP → acyl carrier protein + CO2 + 4-methyl-3-oxo-pentanoyl-ACP in the cytosol. 2-methylpropionyl-ACPmalonyl-[acyl-carrier-protein] C-acyltransferase (decarboxylating), encoded by 265669.14.peg.2224 and 265669.14.peg.2223.
- H+ + NADPH + 4-methyl-3-oxo-pentanoyl-ACP ⇌ NADP+ + 4-methyl-3-hydroxy-pentanoyl-ACP in the cytosol. 4-methyl-3-oxo-pentanoyl-ACPNADP+ oxidoreductase, encoded by 265669.14.peg.1404 or 265669.14.peg.1821 or 265669.14.peg.362.
- 4-methyl-3-hydroxy-pentanoyl-ACP → H2O + 4-methyl-trans-pent-2-enoyl-ACP in the cytosol. 4-methyl-3-hydroxy-pentanoyl-ACP hydro-lyase, encoded by 265669.14.peg.2486.
- H+ + NADPH + 4-methyl-trans-pent-2-enoyl-ACP → NADP+ + 4-methyl-pentanoyl-ACP in the cytosol. 4mtpent2eACP[c][e]:nad[c]P+ oxidoreductase (A-specific), encoded by 265669.14.peg.1699.
- H+ + Malonyl-[acyl-carrier protein] + 4-methyl-pentanoyl-ACP → acyl carrier protein + CO2 + 6-methyl-3-oxo-heptanoyl-ACP in the cytosol. 4-methyl-pentanoyl-ACPmalonyl-[acyl-carrier-protein] C-acyltransferase (decarboxylating), encoded by 265669.14.peg.2224 and 265669.14.peg.2223.
- H+ + NADPH + 6-methyl-3-oxo-heptanoyl-ACP ⇌ NADP+ + 6-methyl-3-hydroxy-heptanoyl-ACP in the cytosol. 6-methyl-3-oxo-heptanoyl-ACPNADP+ oxidoreductase, encoded by 265669.14.peg.1404 or 265669.14.peg.1821 or 265669.14.peg.362.
- 6-methyl-3-hydroxy-heptanoyl-ACP → H2O + 6-methyl-trans-hept-2-enoyl-ACP in the cytosol. 6-methyl-3-hydroxy-heptanoyl-ACP hydro-lyase, encoded by 265669.14.peg.2486.
- H+ + NADPH + 6-methyl-trans-hept-2-enoyl-ACP → NADP+ + 6-methyl-heptanoyl-ACP in the cytosol. 6mthept2eACP[c][e]:nad[c]P+ oxidoreductase (A-specific), encoded by 265669.14.peg.1699.
- H+ + Malonyl-[acyl-carrier protein] + 6-methyl-heptanoyl-ACP → acyl carrier protein + CO2 + 8-methyl-3-oxo-nonanoyl-ACP in the cytosol. 6-methyl-heptanoyl-ACPmalonyl-[acyl-carrier-protein] C-acyltransferase (decarboxylating), encoded by 265669.14.peg.2224 and 265669.14.peg.2223.
- H+ + NADPH + 8-methyl-3-oxo-nonanoyl-ACP ⇌ NADP+ + 8-methyl-3-hydroxy-nonanoyl-ACP in the cytosol. 8-methyl-3-oxo-nonanoyl-ACPNADP+ oxidoreductase, encoded by 265669.14.peg.1404 or 265669.14.peg.1821 or 265669.14.peg.362.
- 8-methyl-3-hydroxy-nonanoyl-ACP → H2O + 8-methyl-trans-non-2-enoyl-ACP in the cytosol. 8-methyl-3-hydroxy-nonanoyl-ACP hydro-lyase, encoded by 265669.14.peg.2486.
- H+ + NADPH + 8-methyl-trans-non-2-enoyl-ACP → NADP+ + 8-methyl-nonanoyl-ACP in the cytosol. 8mtnon2eACP[c][e]:nad[c]P+ oxidoreductase (A-specific), encoded by 265669.14.peg.1699.
- H+ + Malonyl-[acyl-carrier protein] + 8-methyl-nonanoyl-ACP → acyl carrier protein + CO2 + 10-methyl-3-oxo-undecanoyl-ACP in the cytosol. 8-methyl-nonanoyl-ACPmalonyl-[acyl-carrier-protein] C-acyltransferase (decarboxylating), encoded by 265669.14.peg.2224 and 265669.14.peg.2223.
- H+ + NADPH + 10-methyl-3-oxo-undecanoyl-ACP ⇌ NADP+ + 10-methyl-3-hydroxy-undecanoyl-ACP in the cytosol. 10-methyl-3-oxo-undecanoyl-ACPNADP+ oxidoreductase, encoded by 265669.14.peg.1404 or 265669.14.peg.1821 or 265669.14.peg.362.
- 10-methyl-3-hydroxy-undecanoyl-ACP → H2O + 10-methyl-trans-undec-2-enoyl-ACP in the cytosol. 10-methyl-3-hydroxy-undecanoyl-ACP hydro-lyase, encoded by 265669.14.peg.2486.
- H+ + NADPH + 10-methyl-trans-undec-2-enoyl-ACP → NADP+ + 10-methyl-undecanoyl-ACP in the cytosol. 10mtundec2eACP[c][e]:nad[c]P+ oxidoreductase (A-specific), encoded by 265669.14.peg.1699.
- H+ + Malonyl-[acyl-carrier protein] + 10-methyl-undecanoyl-ACP → acyl carrier protein + CO2 + 12-methyl-3-oxo-tridecanoyl-ACP in the cytosol. 10-methyl-undecanoyl-ACPmalonyl-[acyl-carrier-protein] C-acyltransferase (decarboxylating), encoded by 265669.14.peg.2224 and 265669.14.peg.2223.
- H+ + NADPH + 12-methyl-3-oxo-tridecanoyl-ACP ⇌ NADP+ + 12-methyl-3-hydroxy-tridecanoyl-ACP in the cytosol. 12-methyl-3-oxo-tridecanoyl-ACPNADP+ oxidoreductase, encoded by 265669.14.peg.1404 or 265669.14.peg.1821 or 265669.14.peg.362.
- 12-methyl-3-hydroxy-tridecanoyl-ACP → H2O + 12-methyl-trans-tridec-2-enoyl-ACP in the cytosol. 12-methyl-3-hydroxy-tridecanoyl-ACP hydro-lyase, encoded by 265669.14.peg.2486.
- H+ + NADPH + 12-methyl-trans-tridec-2-enoyl-ACP → NADP+ + 12-methyl-tridecanoyl-ACP in the cytosol. 12mttritec2eACP[c][e]:nad[c]P+ oxidoreductase (A-specific), encoded by 265669.14.peg.1699.
- H+ + Malonyl-[acyl-carrier protein] + 12-methyl-tridecanoyl-ACP → acyl carrier protein + CO2 + 14-methyl-3-oxo-pentadecanoyl-ACP in the cytosol. 12-methyl-tridecanoyl-ACPmalonyl-[acyl-carrier-protein] C-acyltransferase (decarboxylating), encoded by 265669.14.peg.2224 and 265669.14.peg.2223.
- H+ + NADPH + 14-methyl-3-oxo-pentadecanoyl-ACP ⇌ NADP+ + 14-methyl-3-hydroxy-pentadecanoyl-ACP in the cytosol. 14-methyl-3-oxo-pentadecanoyl-ACPNADP+ oxidoreductase, encoded by 265669.14.peg.1404 or 265669.14.peg.1821 or 265669.14.peg.362.
- 14-methyl-3-hydroxy-pentadecanoyl-ACP → H2O + 14-methyl-trans-pentadec-2-enoyl-ACP in the cytosol. 14-methyl-3-hydroxy-pentadecanoyl-ACP hydro-lyase, encoded by 265669.14.peg.2486.
- H+ + NADPH + 14-methyl-trans-pentadec-2-enoyl-ACP → NADP+ + 14-methyl-pentadecanoyl-ACP in the cytosol. 14mtpentdec2eACP[c][e]:nad[c]P+ oxidoreductase (A-specific), encoded by 265669.14.peg.1699.
- H+ + 14-methyl-trans-pentadec-2-enoyl-ACP + NADH → NAD+ + 14-methyl-pentadecanoyl-ACP in the cytosol. 14-methyl-trans-pentadec-2-enoyl-ACPNAD+ oxidoreductase (A-specific), encoded by 265669.14.peg.985.
- acyl carrier protein + ATP + laurate → Dodecanoyl-ACP (n-C12:0ACP) + AMP + Diphosphate in the cytosol. acyl-[acyl-carrier-protein] synthetase  (n-C12:0) (EC 6.2.1.), no gene assigned.
- H+ + Malonyl-[acyl-carrier protein] + Dodecanoyl-ACP (n-C12:0ACP) → acyl carrier protein + CO2 + 3-Oxotetradecanoyl-[acyl-carrier protein] in the cytosol. 3-oxoacyl-[acyl-carrier-protein] synthase (n-C14:0) (EC 2.3.1.86), encoded by 265669.14.peg.2224 and 265669.14.peg.2223.
- H+ + NADPH + 3-Oxotetradecanoyl-[acyl-carrier protein] ⇌ NADP+ + (R)-3-Hydroxytetradecanoyl-[acyl-carrier protein] in the cytosol. 3-oxoacyl-[acyl-carrier-protein] reductase (n-C14:0) (EC 1.1.1.100, 2.3.1.-, 2.3.1.85), encoded by 265669.14.peg.1404 or 265669.14.peg.1821 or 265669.14.peg.362.
- (R)-3-Hydroxytetradecanoyl-[acyl-carrier protein] → H2O + trans-Tetradec-2-enoyl-[acyl-carrier protein] in the cytosol. 3-hydroxyacyl-[acyl-carrier-protein] dehydratase (n-C14:0) (EC 2.3.1.-, 2.3.1.85, 2.3.1.86), encoded by 265669.14.peg.2486.
- H+ + trans-Tetradec-2-enoyl-[acyl-carrier protein] + NADH → Myristoyl-ACP (n-C14:0ACP) + NAD+ in the cytosol. enoyl-[acyl-carrier-protein] reductase (NADH) (n-C14:0) (EC 2.3.1.-), encoded by 265669.14.peg.985.
- H+ + Malonyl-[acyl-carrier protein] + Myristoyl-ACP (n-C14:0ACP) → acyl carrier protein + CO2 + 3-Oxohexadecanoyl-[acyl-carrier protein] in the cytosol. 3-oxoacyl-[acyl-carrier-protein] synthase (n-C16:0) (EC 2.3.1.86), encoded by 265669.14.peg.2224 and 265669.14.peg.2223.
- H+ + NADPH + 3-Oxohexadecanoyl-[acyl-carrier protein] ⇌ NADP+ + R-3-hydroxypalmitoyl-[acyl-carrier protein] in the cytosol. 3-oxoacyl-[acyl-carrier-protein] reductase (n-C16:0) (EC 1.1.1.100, 2.3.1.-, 2.3.1.85), encoded by 265669.14.peg.1404 or 265669.14.peg.1821 or 265669.14.peg.362.
- R-3-hydroxypalmitoyl-[acyl-carrier protein] → H2O + trans-Hexadec-2-enoyl-[acyl-carrier protein] in the cytosol. 3-hydroxyacyl-[acyl-carrier-protein] dehydratase (n-C16:0) (EC 2.3.1.-, 2.3.1.85, 2.3.1.86), encoded by 265669.14.peg.2486.
- H+ + trans-Hexadec-2-enoyl-[acyl-carrier protein] + NADH → Palmitoyl-ACP (n-C16:0ACP) + NAD+ in the cytosol. enoyl-[acyl-carrier-protein] reductase (NADH) (n-C16:0) (EC 1.3.1.9), encoded by 265669.14.peg.985.
- H+ + Malonyl-[acyl-carrier protein] + Palmitoyl-ACP (n-C16:0ACP) → acyl carrier protein + CO2 + 3-Oxooctadecanoyl-[acyl-carrier protein] in the cytosol. 3-oxoacyl-[acyl-carrier-protein] synthase (n-C18:0) (EC 2.3.1.41), encoded by 265669.14.peg.2224 and 265669.14.peg.2223.
- H+ + NADPH + 3-Oxooctadecanoyl-[acyl-carrier protein] ⇌ NADP+ + (R)-3-Hydroxyoctadecanoyl-[acyl-carrier protein] in the cytosol. 3-oxoacyl-[acyl-carrier-protein] reductase (n-C18:0) (EC 1.1.1.100), encoded by 265669.14.peg.1404 or 265669.14.peg.1821 or 265669.14.peg.362.
- (R)-3-Hydroxyoctadecanoyl-[acyl-carrier protein] → H2O + trans-octadec-2-enoyl-[acyl-carrier protein] in the cytosol. 3-hydroxyacyl-[acyl-carrier-protein] dehydratase (n-C18:0) (EC 2.3.1.-, 4.2.1.-, 4.2.1.61), encoded by 265669.14.peg.2486.
- H+ + trans-octadec-2-enoyl-[acyl-carrier protein] + NADH → NAD+ + Octadecanoyl-ACP (n-C18:0ACP) in the cytosol. enoyl-[acyl-carrier-protein] reductase (NADH) (n-C18:0) (EC 1.3.1.9), encoded by 265669.14.peg.985.
- H+ + NADPH + trans-octadec-2-enoyl-[acyl-carrier protein] → NADP+ + Octadecanoyl-ACP (n-C18:0ACP) in the cytosol. enoyl-[acyl-carrier-protein] reductase (NADPH) (n-C18:0) (EC 1.3.1.10), encoded by 265669.14.peg.1699.
- H+ + NADPH + trans-Hexadec-2-enoyl-[acyl-carrier protein] → NADP+ + Palmitoyl-ACP (n-C16:0ACP) in the cytosol. enoyl-[acyl-carrier-protein] reductase (NADPH) (n-C16:0) (EC 1.3.1.10), encoded by 265669.14.peg.1699.
- 2 H+ + NADPH + Malonyl-[acyl-carrier protein] + Myristoyl-ACP (n-C14:0ACP) → NADP+ + acyl carrier protein + R-3-hydroxypalmitoyl-[acyl-carrier protein] + CO2 in the cytosol. 3-hydroxy-palmetoyl-ACP synthesis, no gene assigned.
- H+ + NADPH + trans-Tetradec-2-enoyl-[acyl-carrier protein] → NADP+ + Myristoyl-ACP (n-C14:0ACP) in the cytosol. enoyl-[acyl-carrier-protein] reductase (NADPH) (n-C14:0) (EC 2.3.1.86), encoded by 265669.14.peg.1699.
- H+ + 12-methyl-trans-tridec-2-enoyl-ACP + NADH → 12-methyl-tridecanoyl-ACP + NAD+ in the cytosol. 12-methyl-trans-tridec-2-enoyl-ACPNAD+ oxidoreductase (A-specific), encoded by 265669.14.peg.985.
- H+ + 10-methyl-trans-undec-2-enoyl-ACP + NADH → 10-methyl-undecanoyl-ACP + NAD+ in the cytosol. 10-methyl-trans-undec-2-enoyl-ACPNAD+ oxidoreductase (A-specific), encoded by 265669.14.peg.985.
- H+ + 8-methyl-trans-non-2-enoyl-ACP + NADH → 8-methyl-nonanoyl-ACP + NAD+ in the cytosol. 8-methyl-trans-non-2-enoyl-ACPNAD+ oxidoreductase (A-specific), encoded by 265669.14.peg.985.
- H+ + 6-methyl-trans-hept-2-enoyl-ACP + NADH → 6-methyl-heptanoyl-ACP + NAD+ in the cytosol. 6-methyl-trans-hept-2-enoyl-ACPNAD+ oxidoreductase (A-specific), encoded by 265669.14.peg.985.
- H+ + 4-methyl-trans-pent-2-enoyl-ACP + NADH → 4-methyl-pentanoyl-ACP + NAD+ in the cytosol. 4-methyl-trans-pent-2-enoyl-ACPNAD+ oxidoreductase (A-specific), encoded by 265669.14.peg.985.
- H+ + Malonyl-[acyl-carrier protein] + 3-methylbutanoyl-ACP,isovaleryl-ACP → acyl carrier protein + CO2 + 5-methyl-3-oxo-hexanoyl-ACP in the cytosol. 3-methylbutanoyl-ACPmalonyl-[acyl-carrier-protein] C-acyltransferase (decarboxylating), encoded by 265669.14.peg.2224 and 265669.14.peg.2223.
- H+ + NADPH + 5-methyl-3-oxo-hexanoyl-ACP ⇌ NADP+ + 5-methyl-3-hydroxy-hexanoyl-ACP in the cytosol. 5-methyl-3-oxo-hexanoyl-ACPNADP+ oxidoreductase, encoded by 265669.14.peg.1404 or 265669.14.peg.1821 or 265669.14.peg.362.
- 5-methyl-3-hydroxy-hexanoyl-ACP → H2O + 5-methyl-trans-hex-2-enoyl-ACP in the cytosol. 5-methyl-3-hydroxy-hexanoyl-ACP hydro-lyase, encoded by 265669.14.peg.2486.
- H+ + NADPH + 5-methyl-trans-hex-2-enoyl-ACP → NADP+ + 5-methyl-hexanoyl-ACP in the cytosol. 5mthex2eACP[c][e]:nad[c]P+ oxidoreductase (A-specific), encoded by 265669.14.peg.1699.
- H+ + Malonyl-[acyl-carrier protein] + 5-methyl-hexanoyl-ACP → acyl carrier protein + CO2 + 7-methyl-3-oxo-octanoyl-ACP in the cytosol. 5-methyl-hexanoyl-ACPmalonyl-[acyl-carrier-protein] C-acyltransferase (decarboxylating), encoded by 265669.14.peg.2224 and 265669.14.peg.2223.
- H+ + NADPH + 7-methyl-3-oxo-octanoyl-ACP ⇌ NADP+ + 7-methyl-3-hydroxy-octanoyl-ACP in the cytosol. 7-methyl-3-oxo-octanoyl-ACPNADP+ oxidoreductase, encoded by 265669.14.peg.1404 or 265669.14.peg.1821 or 265669.14.peg.362.
- 7-methyl-3-hydroxy-octanoyl-ACP → H2O + 7-methyl-trans-oct-2-enoyl-ACP in the cytosol. 7-methyl-3-hydroxy-octanoyl-ACP hydro-lyase, encoded by 265669.14.peg.2486.
- H+ + NADPH + 7-methyl-trans-oct-2-enoyl-ACP → NADP+ + 7-methyl-octanoyl-ACP in the cytosol. 7mtoct2eACP[c][e]:nad[c]P+ oxidoreductase (A-specific), encoded by 265669.14.peg.1699.
- H+ + Malonyl-[acyl-carrier protein] + 7-methyl-octanoyl-ACP → acyl carrier protein + CO2 + 9-methyl-3-oxo-decanoyl-ACP in the cytosol. 7-methyl-octanoyl-ACPmalonyl-[acyl-carrier-protein] C-acyltransferase (decarboxylating), encoded by 265669.14.peg.2224 and 265669.14.peg.2223.
- H+ + NADPH + 9-methyl-3-oxo-decanoyl-ACP ⇌ NADP+ + 9-methyl-3-hydroxy-decanoyl-ACP in the cytosol. 9-methyl-3-oxo-decanoyl-ACPNADP+ oxidoreductase, encoded by 265669.14.peg.1404 or 265669.14.peg.1821 or 265669.14.peg.362.
- 9-methyl-3-hydroxy-decanoyl-ACP → H2O + 9-methyl-trans-dec-2-enoyl-ACP in the cytosol. 9-methyl-3-hydroxy-decanoyl-ACP hydro-lyase, encoded by 265669.14.peg.2486.
- H+ + NADPH + 9-methyl-trans-dec-2-enoyl-ACP → NADP+ + 9-methyl-decanoyl-ACP in the cytosol. 9mtdec2eACP[c][e]:nad[c]P+ oxidoreductase (A-specific, encoded by 265669.14.peg.1699.
- H+ + Malonyl-[acyl-carrier protein] + 9-methyl-decanoyl-ACP → acyl carrier protein + CO2 + 11-methyl-3-oxo-dodecanoyl-ACP in the cytosol. 9-methyl-decanoyl-ACPmalonyl-[acyl-carrier-protein] C-acyltransferase (decarboxylating), encoded by 265669.14.peg.2224 and 265669.14.peg.2223.
- H+ + NADPH + 11-methyl-3-oxo-dodecanoyl-ACP ⇌ NADP+ + 11-methyl-3-hydroxy-dodecanoyl-ACP in the cytosol. 11-methyl-3-oxo-dodecanoyl-ACPNADP+ oxidoreductase, encoded by 265669.14.peg.1404 or 265669.14.peg.1821 or 265669.14.peg.362.
- 11-methyl-3-hydroxy-dodecanoyl-ACP → H2O + 11-methyl-trans-dodec-2-enoyl-ACP in the cytosol. 11-methyl-3-hydroxy-dodecanoyl-ACP hydro-lyase, encoded by 265669.14.peg.2486.
- H+ + NADPH + 11-methyl-trans-dodec-2-enoyl-ACP → NADP+ + 11-methyl-dodecanoyl-ACP in the cytosol. 11mtddec2eACP[c][e]:nad[c]P+ oxidoreductase (A-specific), encoded by 265669.14.peg.1699.
- H+ + Malonyl-[acyl-carrier protein] + 11-methyl-dodecanoyl-ACP → acyl carrier protein + CO2 + 13-methyl-3-oxo-tetra-decanoyl-ACP in the cytosol. 11-methyl-dodecanoyl-ACPmalonyl-[acyl-carrier-protein] C-acyltransferase (decarboxylating), encoded by 265669.14.peg.2224 and 265669.14.peg.2223.
- H+ + NADPH + 13-methyl-3-oxo-tetra-decanoyl-ACP ⇌ NADP+ + 13-methyl-3-hydroxy-tetra-decanoyl-ACP in the cytosol. 13-methyl-3-oxo-tetra-decanoyl-ACPNADP+ oxidoreductase, encoded by 265669.14.peg.1404 or 265669.14.peg.1821 or 265669.14.peg.362.
- 13-methyl-3-hydroxy-tetra-decanoyl-ACP → H2O + 13-methyl-trans-tetra-dec-2-enoyl-ACP in the cytosol. 13-methyl-3-hydroxy-tetra-decanoyl-ACP hydro-lyase, encoded by 265669.14.peg.2486.
- H+ + NADPH + 13-methyl-trans-tetra-dec-2-enoyl-ACP → NADP+ + 13-methyl-tetra-decanoyl-ACP in the cytosol. 13mtmrs2eACP[c][e]:nad[c]P+ oxidoreductase (A-specific), encoded by 265669.14.peg.1699.
- H+ + Malonyl-[acyl-carrier protein] + 13-methyl-tetra-decanoyl-ACP → acyl carrier protein + CO2 + 15-methyl-3-oxo-hexa-decanoyl-ACP in the cytosol. 13-methyl-tetra-decanoyl-ACPmalonyl-[acyl-carrier-protein] C-acyltransferase (decarboxylating), encoded by 265669.14.peg.2224 and 265669.14.peg.2223.
- H+ + NADPH + 15-methyl-3-oxo-hexa-decanoyl-ACP ⇌ NADP+ + 15-methyl-3-hydroxy-hexa-decanoyl-ACP in the cytosol. 15-methyl-3-oxo-hexa-decanoyl-ACPNADP+ oxidoreductase, encoded by 265669.14.peg.1404 or 265669.14.peg.1821 or 265669.14.peg.362.
- 15-methyl-3-hydroxy-hexa-decanoyl-ACP → H2O + 15-methyl-trans-hexa-dec-2-enoyl-ACP in the cytosol. 15-methyl-3-hydroxy-hexa-decanoyl-ACP hydro-lyase, encoded by 265669.14.peg.2486.
- H+ + NADPH + 15-methyl-trans-hexa-dec-2-enoyl-ACP → NADP+ + 15-methyl-hexa-decanoyl-ACP in the cytosol. 15mtpalm2eACP[c][e]:nad[c]P+ oxidoreductase (A-specific), encoded by 265669.14.peg.1699.
- H+ + 15-methyl-trans-hexa-dec-2-enoyl-ACP + NADH → NAD+ + 15-methyl-hexa-decanoyl-ACP in the cytosol. 15-methyl-trans-hexa-dec-2-enoyl-ACPNAD+ oxidoreductase (A-specific), encoded by 265669.14.peg.985.
- H+ + 13-methyl-trans-tetra-dec-2-enoyl-ACP + NADH → 13-methyl-tetra-decanoyl-ACP + NAD+ in the cytosol. 13-methyl-trans-tetra-dec-2-enoyl-ACPNAD+ oxidoreductase (A-specific), encoded by 265669.14.peg.985.
- H+ + 11-methyl-trans-dodec-2-enoyl-ACP + NADH → 11-methyl-dodecanoyl-ACP + NAD+ in the cytosol. 11-methyl-trans-dodec-2-enoyl-ACPNAD+ oxidoreductase (A-specific), encoded by 265669.14.peg.985.
- H+ + 9-methyl-trans-dec-2-enoyl-ACP + NADH → 9-methyl-decanoyl-ACP + NAD+ in the cytosol. 9-methyl-trans-dec-2-enoyl-ACPNAD+ oxidoreductase (A-specific), encoded by 265669.14.peg.985.
- H+ + 7-methyl-trans-oct-2-enoyl-ACP + NADH → 7-methyl-octanoyl-ACP + NAD+ in the cytosol. 7-methyl-trans-oct-2-enoyl-ACPNAD+ oxidoreductase (A-specific), encoded by 265669.14.peg.985.
- H+ + 5-methyl-trans-hex-2-enoyl-ACP + NADH → 5-methyl-hexanoyl-ACP + NAD+ in the cytosol. 5-methyl-trans-hex-2-enoyl-ACPNAD+ oxidoreductase (A-specific), encoded by 265669.14.peg.985.
- H+ + 2-methylbutanoyl-ACP,2-methylbutyryl-ACP + Malonyl-[acyl-carrier protein] → acyl carrier protein + CO2 + 4-methyl-3-oxo-hexanoyl-ACP in the cytosol. 4-methyl-3-oxo-hexanoyl-ACPmalonyl-[acyl-carrier-protein] C-acyltransferase (decarboxylating), encoded by 265669.14.peg.2224 and 265669.14.peg.2223.
- H+ + NADPH + 4-methyl-3-oxo-hexanoyl-ACP ⇌ NADP+ + 4-methyl-3-hydroxy-hexanoyl-ACP in the cytosol. 4-methyl-3-oxo-hexanoyl-ACPNADP+ oxidoreductase, encoded by 265669.14.peg.1404 or 265669.14.peg.1821 or 265669.14.peg.362.
- 4-methyl-3-hydroxy-hexanoyl-ACP → H2O + 4-methyl-trans-hex-2-enoyl-ACP in the cytosol. 4-methyl-3-hydroxy-hexanoyl-ACP hydro-lyase, encoded by 265669.14.peg.2486.
- H+ + NADPH + 4-methyl-trans-hex-2-enoyl-ACP → NADP+ + 4-methyl-hexanoyl-ACP in the cytosol. 4mthex2eACP[c][e]:nad[c]P+ oxidoreductase (A-specific), encoded by 265669.14.peg.1699.
- H+ + Malonyl-[acyl-carrier protein] + 4-methyl-hexanoyl-ACP → acyl carrier protein + CO2 + 6-methyl-3-oxo-octanoyl-ACP in the cytosol. 4-methyl-hexanoyl-ACPmalonyl-[acyl-carrier-protein] C-acyltransferase (decarboxylating), encoded by 265669.14.peg.2224 and 265669.14.peg.2223.
- H+ + NADPH + 6-methyl-3-oxo-octanoyl-ACP ⇌ NADP+ + 6-methyl-3-hydroxy-octanoyl-ACP in the cytosol. 6-methyl-3-oxo-octanoyl-ACPNADP+ oxidoreductase, encoded by 265669.14.peg.1404 or 265669.14.peg.1821 or 265669.14.peg.362.
- 6-methyl-3-hydroxy-octanoyl-ACP → H2O + 6-methyl-trans-oct-2-enoyl-ACP in the cytosol. 6-methyl-3-hydroxy-octanoyl-ACP hydro-lyase, encoded by 265669.14.peg.2486.
- H+ + NADPH + 6-methyl-trans-oct-2-enoyl-ACP → NADP+ + 6-methyl-octanoyl-ACP in the cytosol. 6mtoct2eACP[c][e]:nad[c]P+ oxidoreductase (A-specific), encoded by 265669.14.peg.1699.
- H+ + Malonyl-[acyl-carrier protein] + 6-methyl-octanoyl-ACP → acyl carrier protein + CO2 + 8-methyl-3-oxo-decanoyl-ACP in the cytosol. 6-methyl-octanoyl-ACPmalonyl-[acyl-carrier-protein] C-acyltransferase (decarboxylating), encoded by 265669.14.peg.2224 and 265669.14.peg.2223.
- H+ + NADPH + 8-methyl-3-oxo-decanoyl-ACP ⇌ NADP+ + 8-methyl-3-hydroxy-decanoyl-ACP in the cytosol. 8-methyl-3-oxo-decanoyl-ACPNADP+ oxidoreductase, encoded by 265669.14.peg.1404 or 265669.14.peg.1821 or 265669.14.peg.362.
- 8-methyl-3-hydroxy-decanoyl-ACP → H2O + 8-methyl-trans-dec-2-enoyl-ACP in the cytosol. 8-methyl-3-hydroxy-decanoyl-ACP hydro-lyase, encoded by 265669.14.peg.2486.
- H+ + NADPH + 8-methyl-trans-dec-2-enoyl-ACP → NADP+ + 8-methyl-decanoyl-ACP in the cytosol. 8mtdec2eACP[c][e]:nad[c]P+ oxidoreductase (A-specific), encoded by 265669.14.peg.1699.
- H+ + Malonyl-[acyl-carrier protein] + 8-methyl-decanoyl-ACP → acyl carrier protein + CO2 + 10-methyl-3-oxo-dodecanoyl-ACP in the cytosol. 8-methyl-decanoyl-ACPmalonyl-[acyl-carrier-protein] C-acyltransferase (decarboxylating), encoded by 265669.14.peg.2224 and 265669.14.peg.2223.
- H+ + NADPH + 10-methyl-3-oxo-dodecanoyl-ACP ⇌ NADP+ + 10-methyl-3-hydroxy-dodecanoyl-ACP in the cytosol. 10-methyl-3-oxo-dodecanoyl-ACPNADP+ oxidoreductase, encoded by 265669.14.peg.1404 or 265669.14.peg.1821 or 265669.14.peg.362.
- 10-methyl-3-hydroxy-dodecanoyl-ACP → H2O + 10-methyl-trans-dodec-2-enoyl-ACP in the cytosol. 10-methyl-3-hydroxy-dodecanoyl-ACP hydro-lyase, encoded by 265669.14.peg.2486.
- H+ + NADPH + 10-methyl-trans-dodec-2-enoyl-ACP → NADP+ + 10-methyl-dodecanoyl-ACP in the cytosol. 10mtddec2eACP[c][e]:nad[c]P+ oxidoreductase (A-specific), encoded by 265669.14.peg.1699.
- H+ + Malonyl-[acyl-carrier protein] + 10-methyl-dodecanoyl-ACP → acyl carrier protein + CO2 + 12-methyl-3-oxo-tetra-decanoyl-ACP in the cytosol. 10-methyl-dodecanoyl-ACPmalonyl-[acyl-carrier-protein] C-acyltransferase (decarboxylating), encoded by 265669.14.peg.2224 and 265669.14.peg.2223.
- H+ + NADPH + 12-methyl-3-oxo-tetra-decanoyl-ACP ⇌ NADP+ + 12-methyl-3-hydroxy-tetra-decanoyl-ACP in the cytosol. 12-methyl-3-oxo-tetra-decanoyl-ACPNADP+ oxidoreductase, encoded by 265669.14.peg.1404 or 265669.14.peg.1821 or 265669.14.peg.362.
- 12-methyl-3-hydroxy-tetra-decanoyl-ACP → H2O + 12-methyl-trans-tetra-dec-2-enoyl-ACP in the cytosol. 12-methyl-3-hydroxy-tetra-decanoyl-ACP hydro-lyase, encoded by 265669.14.peg.2486.
- H+ + NADPH + 12-methyl-trans-tetra-dec-2-enoyl-ACP → NADP+ + 12-methyl-tetra-decanoyl-ACP in the cytosol. 12mtmrs2eACP[c][e]:nad[c]P+ oxidoreductase (A-specific), encoded by 265669.14.peg.1699.
- H+ + Malonyl-[acyl-carrier protein] + 12-methyl-tetra-decanoyl-ACP → acyl carrier protein + CO2 + 14-methyl-3-oxo-hexa-decanoyl-ACP in the cytosol. 12-methyl-tetra-decanoyl-ACPmalonyl-[acyl-carrier-protein] C-acyltransferase (decarboxylating), encoded by 265669.14.peg.2224 and 265669.14.peg.2223.
- H+ + NADPH + 14-methyl-3-oxo-hexa-decanoyl-ACP ⇌ NADP+ + 14-methyl-3-hydroxy-hexa-decanoyl-ACP in the cytosol. 14-methyl-3-oxo-hexa-decanoyl-ACPNADP+ oxidoreductase, encoded by 265669.14.peg.1404 or 265669.14.peg.1821 or 265669.14.peg.362.
- 14-methyl-3-hydroxy-hexa-decanoyl-ACP → H2O + 14-methyl-trans-hexa-dec-2-enoyl-ACP in the cytosol. 14-methyl-3-hydroxy-hexa-decanoyl-ACP hydro-lyase, encoded by 265669.14.peg.2486.
- H+ + NADPH + 14-methyl-trans-hexa-dec-2-enoyl-ACP → NADP+ + 14-methyl-hexa-decanoyl-ACP in the cytosol. 14mtpalm2eACP[c][e]:nad[c]P+ oxidoreductase (A-specific), encoded by 265669.14.peg.1699.
- H+ + 14-methyl-trans-hexa-dec-2-enoyl-ACP + NADH → NAD+ + 14-methyl-hexa-decanoyl-ACP in the cytosol. 14-methyl-trans-hexa-dec-2-enoyl-ACPNAD+ oxidoreductase (A-specific), encoded by 265669.14.peg.985.
- H+ + 12-methyl-trans-tetra-dec-2-enoyl-ACP + NADH → 12-methyl-tetra-decanoyl-ACP + NAD+ in the cytosol. 12-methyl-trans-tetra-dec-2-enoyl-ACPNAD+ oxidoreductase (A-specific), encoded by 265669.14.peg.985.
- H+ + 10-methyl-trans-dodec-2-enoyl-ACP + NADH → 10-methyl-dodecanoyl-ACP + NAD+ in the cytosol. 10-methyl-trans-dodec-2-enoyl-ACPNAD+ oxidoreductase (A-specific), encoded by 265669.14.peg.985.
- H+ + 8-methyl-trans-dec-2-enoyl-ACP + NADH → 8-methyl-decanoyl-ACP + NAD+ in the cytosol. 8-methyl-trans-dec-2-enoyl-ACPNAD+ oxidoreductase (A-specific), encoded by 265669.14.peg.985.
- H+ + 6-methyl-trans-oct-2-enoyl-ACP + NADH → 6-methyl-octanoyl-ACP + NAD+ in the cytosol. 6-methyl-trans-oct-2-enoyl-ACPNAD+ oxidoreductase (A-specific), encoded by 265669.14.peg.985.
- H+ + 4-methyl-trans-hex-2-enoyl-ACP + NADH → 4-methyl-hexanoyl-ACP + NAD+ in the cytosol. 4-methyl-trans-hex-2-enoyl-ACPNAD+ oxidoreductase (A-specific), encoded by 265669.14.peg.985.
- H+ + Malonyl-[acyl-carrier protein] + Acetyl-ACP → acyl carrier protein + CO2 + Acetoacetyl-ACP in the cytosol. beta-ketoacyl-ACP synthase (EC 2.3.1.-, 2.3.1.179, 2.3.1.180), encoded by 265669.14.peg.2224 and 265669.14.peg.2223.
- H+ + NADPH + Acetoacetyl-ACP ⇌ NADP+ + (3R)-3-Hydroxyacyl-[acyl-carrier protein] in the cytosol. 3-oxoacyl-[acyl-carrier-protein] reductase (n-C4:0) (EC 1.1.1.100), encoded by 265669.14.peg.1404 or 265669.14.peg.1821 or 265669.14.peg.362.
- (3R)-3-Hydroxyacyl-[acyl-carrier protein] → H2O + But-2-enoyl-[acyl-carrier protein] in the cytosol. 3-hydroxyacyl-[acyl-carrier-protein] dehydratase (n-C4:0) (EC 4.2.1.58), encoded by 265669.14.peg.2486.
- H+ + But-2-enoyl-[acyl-carrier protein] + NADH → Butyryl-ACP (n-C4:0ACP) + NAD+ in the cytosol. enoyl-[acyl-carrier-protein] reductase (NADH) (n-C4:0) (EC 2.3.1.-), encoded by 265669.14.peg.985.
- H+ + Malonyl-[acyl-carrier protein] + Butyryl-ACP (n-C4:0ACP) → acyl carrier protein + CO2 + 3-Oxohexanoyl-[acyl-carrier protein] in the cytosol. 3-oxoacyl-[acyl-carrier-protein] synthase (n-C6:0) (EC 2.3.1.86), encoded by 265669.14.peg.2224 and 265669.14.peg.2223.
- H+ + NADPH + 3-Oxohexanoyl-[acyl-carrier protein] ⇌ NADP+ + (R)-3-Hydroxyhexanoyl-[acyl-carrier protein] in the cytosol. 3-oxoacyl-[acyl-carrier-protein] reductase (n-C6:0) (EC 1.1.1.100, 2.3.1.-, 2.3.1.85), encoded by 265669.14.peg.1404 or 265669.14.peg.1821 or 265669.14.peg.362.
- (R)-3-Hydroxyhexanoyl-[acyl-carrier protein] → H2O + trans-Hex-2-enoyl-[acyl-carrier protein] in the cytosol. 3-hydroxyacyl-[acyl-carrier-protein] dehydratase (n-C6:0) (EC 2.3.1.-, 2.3.1.85, 2.3.1.86), encoded by 265669.14.peg.2486.
- H+ + trans-Hex-2-enoyl-[acyl-carrier protein] + NADH → Hexanoyl-ACP (n-C6:0ACP) + NAD+ in the cytosol. enoyl-[acyl-carrier-protein] reductase (NADH) (n-C6:0) (EC 2.3.1.-), encoded by 265669.14.peg.985.
- H+ + Malonyl-[acyl-carrier protein] + Hexanoyl-ACP (n-C6:0ACP) → acyl carrier protein + CO2 + 3-Oxooctanoyl-[acyl-carrier protein] in the cytosol. 3-oxoacyl-[acyl-carrier-protein] synthase (n-C8:0) (EC 2.3.1.86), encoded by 265669.14.peg.2224 and 265669.14.peg.2223.
- H+ + NADPH + 3-Oxooctanoyl-[acyl-carrier protein] ⇌ NADP+ + (R)-3-Hydroxyoctanoyl-[acyl-carrier protein] in the cytosol. 3-oxoacyl-[acyl-carrier-protein] reductase (n-C8:0) (EC 1.1.1.100, 2.3.1.-, 2.3.1.85), encoded by 265669.14.peg.1404 or 265669.14.peg.1821 or 265669.14.peg.362.
- (R)-3-Hydroxyoctanoyl-[acyl-carrier protein] → H2O + trans-Oct-2-enoyl-[acyl-carrier protein] in the cytosol. 3-hydroxyacyl-[acyl-carrier-protein] dehydratase (n-C8:0) (EC 2.3.1.-, 2.3.1.85, 2.3.1.86), encoded by 265669.14.peg.2486.
- H+ + trans-Oct-2-enoyl-[acyl-carrier protein] + NADH → Octanoyl-ACP (n-C8:0ACP) + NAD+ in the cytosol. enoyl-[acyl-carrier-protein] reductase (NADH) (n-C8:0) (EC 2.3.1.-), encoded by 265669.14.peg.985.
- H+ + Malonyl-[acyl-carrier protein] + Octanoyl-ACP (n-C8:0ACP) → acyl carrier protein + CO2 + 3-Oxodecanoyl-[acyl-carrier protein] in the cytosol. 3-oxoacyl-[acyl-carrier-protein] synthase (n-C10:0) (EC 2.3.1.86), encoded by 265669.14.peg.2224 and 265669.14.peg.2223.
- H+ + NADPH + 3-Oxodecanoyl-[acyl-carrier protein] ⇌ NADP+ + (R)-3-Hydroxydecanoyl-[acyl-carrier protein] in the cytosol. 3-oxoacyl-[acyl-carrier-protein] reductase (n-C10:0) (EC 1.1.1.100, 2.3.1.-, 2.3.1.85), encoded by 265669.14.peg.1404 or 265669.14.peg.1821 or 265669.14.peg.362.
- (R)-3-Hydroxydecanoyl-[acyl-carrier protein] → H2O + trans-Dec-2-enoyl-[acyl-carrier protein] in the cytosol. 3-hydroxyacyl-[acyl-carrier-protein] dehydratase (n-C10:0) (EC 2.3.1.-, 2.3.1.85, 2.3.1.86), encoded by 265669.14.peg.2486.
- H+ + trans-Dec-2-enoyl-[acyl-carrier protein] + NADH → Decanoyl-ACP (n-C10:0ACP) + NAD+ in the cytosol. enoyl-[acyl-carrier-protein] reductase (NADH) (n-C10:0) (EC 2.3.1.-), encoded by 265669.14.peg.985.
- H+ + Malonyl-[acyl-carrier protein] + Decanoyl-ACP (n-C10:0ACP) → acyl carrier protein + CO2 + 3-Oxododecanoyl-[acyl-carrier protein] in the cytosol. 3-oxoacyl-[acyl-carrier-protein] synthase (n-C12:0) (EC 2.3.1.86), encoded by 265669.14.peg.2224 and 265669.14.peg.2223.
- H+ + NADPH + 3-Oxododecanoyl-[acyl-carrier protein] ⇌ NADP+ + (R)-3-Hydroxydodecanoyl-[acyl-carrier protein] in the cytosol. 3-oxoacyl-[acyl-carrier-protein] reductase (n-C12:0) (EC 1.1.1.100, 2.3.1.-, 2.3.1.85), encoded by 265669.14.peg.1404 or 265669.14.peg.1821 or 265669.14.peg.362.
- (R)-3-Hydroxydodecanoyl-[acyl-carrier protein] → H2O + trans-Dodec-2-enoyl-[acyl-carrier protein] in the cytosol. 3-hydroxyacyl-[acyl-carrier-protein] dehydratase (n-C12:0) (EC 2.3.1.-, 2.3.1.85, 2.3.1.86), encoded by 265669.14.peg.2486.
- H+ + trans-Dodec-2-enoyl-[acyl-carrier protein] + NADH → Dodecanoyl-ACP (n-C12:0ACP) + NAD+ in the cytosol. enoyl-[acyl-carrier-protein] reductase (NADH) (n-C12:0) (EC 2.3.1.-), encoded by 265669.14.peg.985.
- H+ + NADPH + trans-Dodec-2-enoyl-[acyl-carrier protein] → NADP+ + Dodecanoyl-ACP (n-C12:0ACP) in the cytosol. enoyl-[acyl-carrier-protein] reductase (NADPH) (n-C12:0) (EC 2.3.1.86), encoded by 265669.14.peg.1699.
- H+ + NADPH + trans-Dec-2-enoyl-[acyl-carrier protein] → NADP+ + Decanoyl-ACP (n-C10:0ACP) in the cytosol. enoyl-[acyl-carrier-protein] reductase (NADPH) (n-C10:0) (EC 2.3.1.86), encoded by 265669.14.peg.1699.
- H+ + NADPH + trans-Oct-2-enoyl-[acyl-carrier protein] → NADP+ + Octanoyl-ACP (n-C8:0ACP) in the cytosol. enoyl-[acyl-carrier-protein] reductase (NADPH) (n-C8:0) (EC 2.3.1.86), encoded by 265669.14.peg.1699.
- H+ + NADPH + trans-Hex-2-enoyl-[acyl-carrier protein] → NADP+ + Hexanoyl-ACP (n-C6:0ACP) in the cytosol. enoyl-[acyl-carrier-protein] reductase (NADPH) (n-C6:0) (EC 2.3.1.86), encoded by 265669.14.peg.1699.
- H+ + NADPH + But-2-enoyl-[acyl-carrier protein] → NADP+ + Butyryl-ACP (n-C4:0ACP) in the cytosol. enoyl-[acyl-carrier-protein] reductase (NADPH) (n-C4:0) (EC 2.3.1.86), encoded by 265669.14.peg.1699.